Achromobacter xylosoxidans GCA_001299295.1 (cristalzucsd/Achromobacter_xylosoxidans): Glycerophospholipid metabolism (part 2 of 2)
Organism: Achromobacter xylosoxidans
159 reactions and 31 genes.
The model file names no subsystems; reactions are grouped by the subsystem or pathway that their identifiers have in BiGG, VMH, KEGG or MetaCyc, so a group may be only a fragment of its pathway.

reaction | equation | compartment | EC | gene rule | PMID
PGPP180pp: Phosphatidylglycerol phosphate phosphatase (periplasm, n-C18:0) | H2O + Phosphatidylglycerophosphate (dioctadecanoyl, n-C18:0) => Phosphatidylglycerol (dioctadecanoyl, n-C18:0) + Phosphate | periplasm | 3.1.3.27 | G_CUI89315__46__1 [CUI89315.1] | -
LPLIPAL2A141: Lysophospholipase L2 (2-acylglycerophosphotidate, n-C14:1) | 2-tetradec-7-enoyl-sn-glycerol 3-phosphate + H2O => 2 H+ + Glycerol 3-phosphate + Tetradecenoate (n-C14:1) | cytoplasm | 3.1.1.5 | G_CUJ68639__46__1 [CUJ68639.1] | -
2AGPEAT141: 2-acyl-glycerophospho-ethanolamine acyltransferase (n-C14:1) | ATP + Tetradecenoate (n-C14:1) + 2-Acyl-sn-glycero-3-phosphoethanolamine (n-C14:1) => Phosphatidylethanolamine (ditetradec-7-enoyl, n-C14:1) + Diphosphate + AMP | cytoplasm | - | G_CUJ79012__46__1 [CUJ79012.1] | -
2AGPGAT141: 2-acyl-glycerophospho-glycerol acyltransferase (n-C14:1) | ATP + 2-Acyl-sn-glycero-3-phosphoglycerol (n-C14:1) + Tetradecenoate (n-C14:1) => Diphosphate + Phosphatidylglycerol (ditetradec-7-enoyl, n-C14:1) + AMP | cytoplasm | - | G_CUJ77602__46__1 [CUJ77602.1] or G_CUJ69935__46__1 [CUJ69935.1] or G_CUJ78228__46__1 [CUJ78228.1] or G_CUJ08288__46__1 [CUJ08288.1] or G_CUJ00708__46__1 [CUJ00708.1] or G_CUJ79012__46__1 [CUJ79012.1] | -
GPDDA3: Glycerophosphodiester phosphodiesterase (Glycerophosphoserine) | Glycerophosphoserine + H2O => H+ + Glycerol 3-phosphate + L-Serine | cytoplasm | 3.1.4.46 | G_CUI44170__46__1 [CUI44170.1] | -
DAGK120: Diacylglycerol kinase (n-C12:0) | ATP + 1,2-Diacyl-sn-glycerol (didodecanoyl, n-C12:0) => H+ + ADP + 1,2-didodecanoyl-sn-glycerol 3-phosphate | cytoplasm | - | G_CUI67317__46__1 [CUI67317.1] | -
PSD140: Phosphatidylserine decarboxylase (n-C14:0) | H+ + Phosphatidylserine (ditetradecanoyl, n-C14:0) => Phosphatidylethanolamine (ditetradecanoyl, n-C14:0) + CO2 | cytoplasm | - | G_CUI40653__46__1 [CUI40653.1] | -
LPLIPAL1A141pp: Lysophospholipase L1 (2-acylglycerophosphotidate, n-C14:1) (periplasm) | H2O + 1-tetradec-7-enoyl-sn-glycerol 3-phosphate => H+ + Tetradecenoate (n-C14:1) + Glycerol 3-phosphate | periplasm | 3.1.1.5 | G_CUJ68639__46__1 [CUJ68639.1] | -
LPLIPAL1A180pp: Lysophospholipase L1 (2-acylglycerophosphotidate, n-C18:0) (periplasm) | 1-octadecanoyl-sn-glycerol 3-phosphate + H2O => H+ + Octadecanoate (n-C18:0) + Glycerol 3-phosphate | periplasm | 3.1.1.5 | G_CUJ68639__46__1 [CUJ68639.1] | -
PGPP120pp: Phosphatidylglycerol phosphate phosphatase (periplasm, n-C14:0) | H2O + Phosphatidylglycerophosphate (didodecanoyl, n-C12:0) => Phosphatidylglycerol (didodecanoyl, n-C12:0) + Phosphate | periplasm | 3.1.3.27 | G_CUI89315__46__1 [CUI89315.1] | -
PGPP181pp: Phosphatidylglycerol phosphate phosphatase (periplasm, n-C18:1) | H2O + Phosphatidylglycerophosphate (dioctadec-11-enoyl, n-C18:1) => Phosphatidylglycerol (dioctadec-11-enoyl, n-C18:1) + Phosphate | periplasm | 3.1.3.27 | G_CUI89315__46__1 [CUI89315.1] | -
LPLIPAL2E160: Lysophospholipase L2 (2-acylglycerophosphoethanolamine, n-C16:0) | 2-Acyl-sn-glycero-3-phosphoethanolamine (n-C16:0) + H2O => H+ + Sn-Glycero-3-phosphoethanolamine + Hexadecanoate (n-C16:0) | cytoplasm | 3.1.1.5 | G_CUJ68639__46__1 [CUJ68639.1] | -
2AGPEAT160: 2-acyl-glycerophospho-ethanolamine acyltransferase (n-C16:0) | ATP + 2-Acyl-sn-glycero-3-phosphoethanolamine (n-C16:0) + Hexadecanoate (n-C16:0) => Diphosphate + Phosphatidylethanolamine (dihexadecanoyl, n-C16:0) + AMP | cytoplasm | 2.3.1.40 | G_CUJ77602__46__1 [CUJ77602.1] or G_CUJ69935__46__1 [CUJ69935.1] or G_CUJ78228__46__1 [CUJ78228.1] or G_CUJ08288__46__1 [CUJ08288.1] or G_CUJ00708__46__1 [CUJ00708.1] or G_CUJ79012__46__1 [CUJ79012.1] | -
2AGPGAT160: 2-acyl-glycerophospho-glycerol acyltransferase (n-C16:0) | ATP + 2-Acyl-sn-glycero-3-phosphoglycerol (n-C16:0) + Hexadecanoate (n-C16:0) => Diphosphate + Phosphatidylglycerol (dihexadecanoyl, n-C16:0) + AMP | cytoplasm | - | G_CUJ79012__46__1 [CUJ79012.1] | -
DAGK140: Diacylglycerol kinase (n-C14:0) | ATP + 1,2-Diacyl-sn-glycerol (ditetradecanoyl, n-C14:0) => H+ + ADP + 1,2-ditetradecanoyl-sn-glycerol 3-phosphate | cytoplasm | - | G_CUI89420__46__1 [CUI89420.1] | -
DAGK160: Diacylglycerol kinase (n-C16:0) | ATP + 1,2-Diacyl-sn-glycerol (dihexadecanoyl, n-C16:0) => 1,2-dihexadecanoyl-sn-glycerol 3-phosphate + H+ + ADP | cytoplasm | 2.7.1.107 | G_CUI89420__46__1 [CUI89420.1] | -
DAGK141: Diacylglycerol kinase (n-C14:1) | ATP + 1,2-Diacyl-sn-glycerol (ditetradec-7-enoyl, n-C14:1) => H+ + 1,2-ditetradec-7-enoyl-sn-glycerol 3-phosphate + ADP | cytoplasm | - | G_CUI89420__46__1 [CUI89420.1] | -
DAGK161: Diacylglycerol kinase (n-C16:1) | ATP + 1,2-Diacyl-sn-glycerol (dihexadec-9-enoyl, n-C16:1) => H+ + ADP + 1,2-dihexadec-9-enoyl-sn-glycerol 3-phosphate | cytoplasm | - | G_CUI89420__46__1 [CUI89420.1] | -
PGPP161pp: Phosphatidylglycerol phosphate phosphatase (periplasm, n-C16:1) | H2O + Phosphatidylglycerophosphate (dihexadec-9-enoyl, n-C16:1) => Phosphatidylglycerol (dihexadec-9-enoyl, n-C16:1) + Phosphate | periplasm | 3.1.3.27 | G_CUI89315__46__1 [CUI89315.1] | -
DAGK180: Diacylglycerol kinase (n-C18:0) | ATP + 1,2-Diacyl-sn-glycerol (dioctadecanoyl, n-C18:0) => H+ + ADP + 1,2-dioctadecanoyl-sn-glycerol 3-phosphate | cytoplasm | - | G_CUI89420__46__1 [CUI89420.1] | -
DAGK181: Diacylglycerol kinase (n-C18:1) | ATP + 1,2-Diacyl-sn-glycerol (dioctadec-11-enoyl, n-C18:1) => H+ + 1,2-dioctadec-11-enoyl-sn-glycerol 3-phosphate + ADP | cytoplasm | - | G_CUI89420__46__1 [CUI89420.1] | -
LPLIPAL1A120pp: Lysophospholipase L1 (2-acylglycerophosphotidate, n-C12:0) (periplasm) | 1-dodecanoyl-sn-glycerol 3-phosphate + H2O => H+ + Dodecanoate (n-C12:0) + Glycerol 3-phosphate | periplasm | 3.1.1.5 | G_CUJ68639__46__1 [CUJ68639.1] | -
LPLIPAL1A140pp: Lysophospholipase L1 (2-acylglycerophosphotidate, n-C14:0) (periplasm) | H2O + 1-tetradecanoyl-sn-glycerol 3-phosphate => H+ + Tetradecanoate (n-C14:0) + Glycerol 3-phosphate | periplasm | 3.1.1.5 | G_CUJ68639__46__1 [CUJ68639.1] | -
LPLIPAL2A120: Lysophospholipase L2 (2-acylglycerophosphotidate, n-C12:0) | 2-dodecanoyl-sn-glycerol 3-phosphate + H2O => 2 H+ + Glycerol 3-phosphate + Dodecanoate (n-C12:0) | cytoplasm | 3.1.1.5 | G_CUJ68639__46__1 [CUJ68639.1] | -
2AGPEAT120: 2-acyl-glycerophospho-ethanolamine acyltransferase (n-C12:0) | 2-Acyl-sn-glycero-3-phosphoethanolamine (n-C12:0) + ATP + Dodecanoate (n-C12:0) => Phosphatidylethanolamine (didodecanoyl, n-C12:0) + Diphosphate + AMP | cytoplasm | - | G_CUJ77602__46__1 [CUJ77602.1] or G_CUJ69935__46__1 [CUJ69935.1] or G_CUJ78228__46__1 [CUJ78228.1] or G_CUJ08288__46__1 [CUJ08288.1] or G_CUJ00708__46__1 [CUJ00708.1] or G_CUJ79012__46__1 [CUJ79012.1] | -
2AGPGAT120: 2-acyl-glycerophospho-glycerol acyltransferase (n-C12:0) | 2-Acyl-sn-glycero-3-phosphoglycerol (n-C12:0) + ATP + Dodecanoate (n-C12:0) => Phosphatidylglycerol (didodecanoyl, n-C12:0) + Diphosphate + AMP | cytoplasm | - | G_CUJ77602__46__1 [CUJ77602.1] or G_CUJ69935__46__1 [CUJ69935.1] or G_CUJ78228__46__1 [CUJ78228.1] or G_CUJ08288__46__1 [CUJ08288.1] or G_CUJ00708__46__1 [CUJ00708.1] or G_CUJ79012__46__1 [CUJ79012.1] | -
LPLIPAL1A161pp: Lysophospholipase L1 (2-acylglycerophosphotidate, n-C16:1) (periplasm) | H2O + 1-hexadec-9-enoyl-sn-glycerol 3-phosphate => H+ + Glycerol 3-phosphate + Hexadecenoate (n-C16:1) | periplasm | - | G_CUJ68639__46__1 [CUJ68639.1] | -
LPLIPAL1A160pp: Lysophospholipase L1 (2-acylglycerophosphotidate, n-C16:0) (periplasm) | H2O + 1-hexadecanoyl-sn-glycerol 3-phosphate => Hexadecanoate (n-C16:0) + H+ + Glycerol 3-phosphate | periplasm | 3.1.1.5 | G_CUJ68639__46__1 [CUJ68639.1] | -
LPLIPAL2A140: Lysophospholipase L2 (2-acylglycerophosphotidate, n-C14:0) | 2-tetradecanoyl-sn-glycerol 3-phosphate + H2O => 2 H+ + Glycerol 3-phosphate + Tetradecanoate (n-C14:0) | cytoplasm | 3.1.1.5 | G_CUJ68639__46__1 [CUJ68639.1] | -
2AGPEAT140: 2-acyl-glycerophospho-ethanolamine acyltransferase (n-C14:0) | 2-Acyl-sn-glycero-3-phosphoethanolamine (n-C14:0) + ATP + Tetradecanoate (n-C14:0) => Diphosphate + Phosphatidylethanolamine (ditetradecanoyl, n-C14:0) + AMP | cytoplasm | - | G_CUJ77602__46__1 [CUJ77602.1] or G_CUJ69935__46__1 [CUJ69935.1] or G_CUJ78228__46__1 [CUJ78228.1] or G_CUJ08288__46__1 [CUJ08288.1] or G_CUJ00708__46__1 [CUJ00708.1] or G_CUJ79012__46__1 [CUJ79012.1] | -
2AGPGAT140: 2-acyl-glycerophospho-glycerol acyltransferase (n-C14:0) | ATP + Tetradecanoate (n-C14:0) + 2-Acyl-sn-glycero-3-phosphoglycerol (n-C14:0) => Diphosphate + AMP + Phosphatidylglycerol (ditetradecanoyl, n-C14:0) | cytoplasm | - | G_CUJ77602__46__1 [CUJ77602.1] or G_CUJ69935__46__1 [CUJ69935.1] or G_CUJ78228__46__1 [CUJ78228.1] or G_CUJ08288__46__1 [CUJ08288.1] or G_CUJ00708__46__1 [CUJ00708.1] or G_CUJ79012__46__1 [CUJ79012.1] | -
LPLIPAL2A160: Lysophospholipase L2 (2-acylglycerophosphotidate, n-C16:0) | 2-hexadecanoyl-sn-glycerol 3-phosphate + H2O => 2 H+ + Glycerol 3-phosphate + Hexadecanoate (n-C16:0) | cytoplasm | 3.1.1.5 | G_CUJ68639__46__1 [CUJ68639.1] | -
LPLIPAL2A161: Lysophospholipase L2 (2-acylglycerophosphotidate, n-C16:1) | H2O + 2-hexadec-9-enoyl-sn-glycerol 3-phosphate => 2 H+ + Hexadecenoate (n-C16:1) + Glycerol 3-phosphate | cytoplasm | - | G_CUJ68639__46__1 [CUJ68639.1] | -
2AGPEAT161: 2-acyl-glycerophospho-ethanolamine acyltransferase (n-C16:1) | Hexadecenoate (n-C16:1) + ATP + 2-Acyl-sn-glycero-3-phosphoethanolamine (n-C16:1) => Diphosphate + Phosphatidylethanolamine (dihexadec-9enoyl, n-C16:1) + AMP | cytoplasm | - | G_CUJ79012__46__1 [CUJ79012.1] | -
2AGPGAT161: 2-acyl-glycerophospho-glycerol acyltransferase (n-C16:1) | Hexadecenoate (n-C16:1) + ATP + 2-Acyl-sn-glycero-3-phosphoglycerol (n-C16:1) => Phosphatidylglycerol (dihexadec-9-enoyl, n-C16:1) + Diphosphate + AMP | cytoplasm | - | G_CUJ77602__46__1 [CUJ77602.1] or G_CUJ69935__46__1 [CUJ69935.1] or G_CUJ78228__46__1 [CUJ78228.1] or G_CUJ08288__46__1 [CUJ08288.1] or G_CUJ00708__46__1 [CUJ00708.1] or G_CUJ79012__46__1 [CUJ79012.1] | -
LPLIPAL2A180: Lysophospholipase L2 (2-acylglycerophosphotidate, n-C18:0) | 2-octadecanoyl-sn-glycerol 3-phosphate + H2O => 2 H+ + Glycerol 3-phosphate + Octadecanoate (n-C18:0) | cytoplasm | 3.1.1.5 | G_CUJ68639__46__1 [CUJ68639.1] | -
ACPPAT140: Acyl-(acyl carrier protein):phosphate acyltransferase (C14:0) | H+ + Phosphate + Myristoyl-ACP (n-C14:0ACP) => Tetradecanoyl-phosphate (n-C14:0) + Acyl carrier protein | cytoplasm | - | G_CUI70850__46__1 [CUI70850.1] and G_CUI70739__46__1 [CUI70739.1] | -
APH140: Acylphosphatase (C14:0) | Tetradecanoyl-phosphate (n-C14:0) + H2O => 2 H+ + Phosphate + Tetradecanoate (n-C14:0) | cytoplasm | - | G_CUJ53003__46__1 [CUJ53003.1] | -
ACPPAT141: Acyl-(acyl carrier protein):phosphate acyltransferase (C14:1) | H+ + Cis-tetradec-7-enoyl-[acyl-carrier protein] (n-C14:1) + Phosphate => Tetradecanoyl-phosphate (n-C14:1) + Acyl carrier protein | cytoplasm | - | G_CUI70850__46__1 [CUI70850.1] and G_CUI70739__46__1 [CUI70739.1] | -
APH141: Acylphosphatase (C14:1) | Tetradecanoyl-phosphate (n-C14:1) + H2O => 2 H+ + Phosphate + Tetradecenoate (n-C14:1) | cytoplasm | - | G_CUJ53003__46__1 [CUJ53003.1] | -
ACPPAT161: Acyl-(acyl carrier protein):phosphate acyltransferase (C16:1) | H+ + Cis-hexadec-9-enoyl-[acyl-carrier protein] (n-C16:1) + Phosphate => Hexadecanoyl-phosphate (n-C16:1) + Acyl carrier protein | cytoplasm | - | G_CUI70739__46__1 [CUI70739.1] | -
APH161: Acylphosphatase (C16:1) | Hexadecanoyl-phosphate (n-C16:1) + H2O => 2 H+ + Hexadecenoate (n-C16:1) + Phosphate | cytoplasm | - | G_CUJ53003__46__1 [CUJ53003.1] | -
ACPPAT180: Acyl-(acyl carrier protein):phosphate acyltransferase (C18:0) | H+ + Phosphate + Octadecanoyl-ACP (n-C18:0ACP) => Octadecanoyl-phosphate (n-C18:0) + Acyl carrier protein | cytoplasm | - | G_CUI70739__46__1 [CUI70739.1] | -
APH180: Acylphosphatase (C18:0) | H2O + Octadecanoyl-phosphate (n-C18:0) => 2 H+ + Octadecanoate (n-C18:0) + Phosphate | cytoplasm | - | G_CUJ53003__46__1 [CUJ53003.1] | -
ACPPAT120: Acyl-(acyl carrier protein):phosphate acyltransferase (C12:0) | H+ + Phosphate + Dodecanoyl-ACP (n-C12:0ACP) => Dodecanoly-phosphate (n-C12:0) + Acyl carrier protein | cytoplasm | - | G_CUI70739__46__1 [CUI70739.1] and G_CUI70850__46__1 [CUI70850.1] | -
APH120: Acylphosphatase (C12:0) | Dodecanoly-phosphate (n-C12:0) + H2O => 2 H+ + Phosphate + Dodecanoate (n-C12:0) | cytoplasm | - | G_CUJ53003__46__1 [CUJ53003.1] | -
ACPPAT160: Acyl-(acyl carrier protein):phosphate acyltransferase (C16:0) | H+ + Phosphate + Palmitoyl-ACP (n-C16:0ACP) => Hexadecanoyl-phosphate (n-C16:0) + Acyl carrier protein | cytoplasm | - | G_CUI70850__46__1 [CUI70850.1] and G_CUI70739__46__1 [CUI70739.1] | -
APH160: Acylphosphatase (C16:0) | Hexadecanoyl-phosphate (n-C16:0) + H2O => 2 H+ + Phosphate + Hexadecanoate (n-C16:0) | cytoplasm | - | G_CUJ53003__46__1 [CUJ53003.1] | -
ACPPAT181: Acyl-(acyl carrier protein):phosphate acyltransferase (C18:1) | H+ + Phosphate + Cis-octadec-11-enoyl-[acyl-carrier protein] (n-C18:1) => Octadecanoyl-phosphate (n-C18:1) + Acyl carrier protein | cytoplasm | - | G_CUI70850__46__1 [CUI70850.1] and G_CUI70739__46__1 [CUI70739.1] | -
APH181: Acylphosphatase (C18:1) | H2O + Octadecanoyl-phosphate (n-C18:1) => 2 H+ + Octadecenoate (n-C18:1) + Phosphate | cytoplasm | - | G_CUJ53003__46__1 [CUJ53003.1] | -
2AGPGAT181: 2-acyl-glycerophospho-glycerol acyltransferase (n-C18:1) | Octadecenoate (n-C18:1) + ATP + 2-Acyl-sn-glycero-3-phosphoglycerol (n-C18:1) => Diphosphate + Phosphatidylglycerol (dioctadec-11-enoyl, n-C18:1) + AMP | cytoplasm | - | G_CUJ79012__46__1 [CUJ79012.1] | -
2AGPEAT181: 2-acyl-glycerophospho-ethanolamine acyltransferase (n-C18:1) | Octadecenoate (n-C18:1) + ATP + 2-Acyl-sn-glycero-3-phosphoethanolamine (n-C18:1) => Phosphatidylethanolamine (dioctadec-11-enoyl, n-C18:1) + Diphosphate + AMP | cytoplasm | - | G_CUJ77602__46__1 [CUJ77602.1] or G_CUJ69935__46__1 [CUJ69935.1] or G_CUJ78228__46__1 [CUJ78228.1] or G_CUJ08288__46__1 [CUJ08288.1] or G_CUJ00708__46__1 [CUJ00708.1] or G_CUJ79012__46__1 [CUJ79012.1] | -
PLIPA1A180pp: Phospholipase A1 (phosphatidate, n-C18:0) (periplasm) | H2O + 1,2-dioctadecanoyl-sn-glycerol 3-phosphate => Octadecanoate (n-C18:0) + 2-octadecanoyl-sn-glycerol 3-phosphate | periplasm | 3.1.1.32 | G_CUJ74149__46__1 [CUJ74149.1] | -
PLIPA1A160pp: Phospholipase A1 (phosphatidate, n-C16:0) (periplasm) | H2O + 1,2-dihexadecanoyl-sn-glycerol 3-phosphate => Hexadecanoate (n-C16:0) + 2-hexadecanoyl-sn-glycerol 3-phosphate | periplasm | 3.1.1.32 | G_CUJ74149__46__1 [CUJ74149.1] | -
PLIPA1A141pp: Phospholipase A1 (phosphatidate, n-C14:1) (periplasm) | H2O + 1,2-ditetradec-7-enoyl-sn-glycerol 3-phosphate => 2-tetradec-7-enoyl-sn-glycerol 3-phosphate + Tetradecenoate (n-C14:1) | periplasm | 3.1.1.32 | G_CUJ74149__46__1 [CUJ74149.1] | -
PLIPA1A140pp: Phospholipase A1 (phosphatidate, n-C14:0) (periplasm) | H2O + 1,2-ditetradecanoyl-sn-glycerol 3-phosphate => 2-tetradecanoyl-sn-glycerol 3-phosphate + Tetradecanoate (n-C14:0) | periplasm | 3.1.1.32 | G_CUJ74149__46__1 [CUJ74149.1] | -
PLIPA1A120pp: Phospholipase A1 (phosphatidate, n-C12:0) (periplasm) | H2O + 1,2-didodecanoyl-sn-glycerol 3-phosphate => Dodecanoate (n-C12:0) + 2-dodecanoyl-sn-glycerol 3-phosphate | periplasm | 3.1.1.32 | G_CUJ74149__46__1 [CUJ74149.1] | -
LPLIPAL1A181pp: Lysophospholipase L1 (2-acylglycerophosphotidate, n-C18:1) (periplasm) | H2O + 1-octadec-11-enoyl-sn-glycerol 3-phosphate => Octadecenoate (n-C18:1) + H+ + Glycerol 3-phosphate | periplasm | - | G_CUI44087__46__1 [CUI44087.1] | -
PLIPA2E120pp: Phospholipase A2 (phosphatidylethanolamine, n-C12:0) (periplasm) | H2O + Phosphatidylethanolamine (didodecanoyl, n-C12:0) => H+ + 1-Acyl-sn-glycero-3-phosphoethanolamine (n-C12:0) + Dodecanoate (n-C12:0) | periplasm | - | G_CUJ74149__46__1 [CUJ74149.1] | -
LPLIPAL1E120pp: Lysophospholipase L1 (2-acylglycerophosphoethanolamine, n-C12:0) (periplasm) | H2O + 1-Acyl-sn-glycero-3-phosphoethanolamine (n-C12:0) => H+ + Sn-Glycero-3-phosphoethanolamine + Dodecanoate (n-C12:0) | periplasm | - | G_CUI44087__46__1 [CUI44087.1] | -
GPDDA2pp: Glycerophosphodiester phosphodiesterase (Glycerophosphoethanolamine) | H2O + Sn-Glycero-3-phosphoethanolamine => H+ + Glycerol 3-phosphate + Ethanolamine | periplasm | 3.1.4.46, 3.1.4.2 | G_CUI44170__46__1 [CUI44170.1] | -
LPLIPAL1G140pp: Lysophospholipase L1 (2-acylglycerophosphoglycerol, n-C14:0) (periplasm) | H2O + 1-Acyl-sn-glycero-3-phosphoglycerol (n-C14:0) => H+ + Tetradecanoate (n-C14:0) + Glycerophosphoglycerol | periplasm | - | G_CUI44087__46__1 [CUI44087.1] | -
LPLIPAL1E161pp: Lysophospholipase L1 (2-acylglycerophosphoethanolamine, n-C16:1) (periplasm) | H2O + 1-Acyl-sn-glycero-3-phosphoethanolamine (n-C16:1) => H+ + Sn-Glycero-3-phosphoethanolamine + Hexadecenoate (n-C16:1) | periplasm | - | G_CUI44087__46__1 [CUI44087.1] | -
LPLIPAL1E140pp: Lysophospholipase L1 (2-acylglycerophosphoethanolamine, n-C14:0) (periplasm) | H2O + 1-Acyl-sn-glycero-3-phosphoethanolamine (n-C14:0) => H+ + Sn-Glycero-3-phosphoethanolamine + Tetradecanoate (n-C14:0) | periplasm | - | G_CUI44087__46__1 [CUI44087.1] | -
LPLIPAL1G120pp: Lysophospholipase L1 (2-acylglycerophosphoglycerol, n-C12:0) (periplasm) | H2O + 1-Acyl-sn-glycero-3-phosphoglycerol (n-C12:0) => H+ + Glycerophosphoglycerol + Dodecanoate (n-C12:0) | periplasm | - | G_CUI44087__46__1 [CUI44087.1] | -
LPLIPAL1G161pp: Lysophospholipase L1 (2-acylglycerophosphoglycerol, n-C16:1) (periplasm) | H2O + 1-Acyl-sn-glycero-3-phosphoglycerol (n-C16:1) => H+ + Glycerophosphoglycerol + Hexadecenoate (n-C16:1) | periplasm | - | G_CUI44087__46__1 [CUI44087.1] | -
LPLIPAL1G160pp: Lysophospholipase L1 (2-acylglycerophosphoglycerol, n-C16:0) (periplasm) | H2O + 1-Acyl-sn-glycero-3-phosphoglycerol (n-C16:0) => Hexadecanoate (n-C16:0) + H+ + Glycerophosphoglycerol | periplasm | - | G_CUI44087__46__1 [CUI44087.1] | -
LPLIPAL1E181pp: Lysophospholipase L1 (2-acylglycerophosphoethanolamine, n-C18:1) (periplasm) | H2O + 1-Acyl-sn-glycero-3-phosphoethanolamine (n-C18:1) => Octadecenoate (n-C18:1) + H+ + Sn-Glycero-3-phosphoethanolamine | periplasm | - | G_CUI44087__46__1 [CUI44087.1] | -
LPLIPAL1E180pp: Lysophospholipase L1 (2-acylglycerophosphoethanolamine, n-C18:0) (periplasm) | H2O + 1-Acyl-sn-glycero-3-phosphoethanolamine (n-C18:0) => H+ + Sn-Glycero-3-phosphoethanolamine + Octadecanoate (n-C18:0) | periplasm | - | G_CUI44087__46__1 [CUI44087.1] | -
LPLIPAL1E160pp: Lysophospholipase L1 (2-acylglycerophosphoethanolamine, n-C16:0) (periplasm) | H2O + 1-Acyl-sn-glycero-3-phosphoethanolamine (n-C16:0) => Hexadecanoate (n-C16:0) + H+ + Sn-Glycero-3-phosphoethanolamine | periplasm | - | G_CUI44087__46__1 [CUI44087.1] | -
LPLIPAL1E141pp: Lysophospholipase L1 (2-acylglycerophosphoethanolamine, n-C14:1) (periplasm) | H2O + 1-Acyl-sn-glycero-3-phosphoethanolamine (n-C14:1) => H+ + Sn-Glycero-3-phosphoethanolamine + Tetradecenoate (n-C14:1) | periplasm | - | G_CUI44087__46__1 [CUI44087.1] | -
LPLIPAL1G181pp: Lysophospholipase L1 (2-acylglycerophosphoglycerol, n-C18:1) (periplasm) | H2O + 1-Acyl-sn-glycero-3-phosphoglycerol (n-C18:1) => Octadecenoate (n-C18:1) + H+ + Glycerophosphoglycerol | periplasm | - | G_CUI44087__46__1 [CUI44087.1] | -
LPLIPAL1G180pp: Lysophospholipase L1 (2-acylglycerophosphoglycerol, n-C18:0) (periplasm) | H2O + 1-Acyl-sn-glycero-3-phosphoglycerol (n-C18:0) => H+ + Octadecanoate (n-C18:0) + Glycerophosphoglycerol | periplasm | - | G_CUI44087__46__1 [CUI44087.1] | -
PLIPA1E180pp: Phospholipase A1 (phosphatidylethanolamine, n-C18:0) (periplasm) | H2O + Phosphatidylethanolamine (dioctadecanoyl, n-C18:0) => H+ + Octadecanoate (n-C18:0) + 2-Acyl-sn-glycero-3-phosphoethanolamine (n-C18:0) | periplasm | 3.1.1.32 | G_CUJ74149__46__1 [CUJ74149.1] | -
PLIPA1E160pp: Phospholipase A1 (phosphatidylethanolamine, n-C16:0) (periplasm) | H2O + Phosphatidylethanolamine (dihexadecanoyl, n-C16:0) => Hexadecanoate (n-C16:0) + H+ + 2-Acyl-sn-glycero-3-phosphoethanolamine (n-C16:0) | periplasm | 3.1.1.32 | G_CUJ74149__46__1 [CUJ74149.1] | -
PLIPA1E140pp: Phospholipase A1 (phosphatidylethanolamine, n-C14:0) (periplasm) | Phosphatidylethanolamine (ditetradecanoyl, n-C14:0) + H2O => 2-Acyl-sn-glycero-3-phosphoethanolamine (n-C14:0) + H+ + Tetradecanoate (n-C14:0) | periplasm | - | G_CUJ74149__46__1 [CUJ74149.1] | -
ALR4x: Aldose reductase (acetol) | H+ + Nicotinamide adenine dinucleotide - reduced + Acetol cytosol => Nicotinamide adenine dinucleotide + (R)-Propane-1,2-diol | cytoplasm | - | G_CUJ71113__46__1 [CUJ71113.1] | -